Polycyclic aromatic hydrocarbon degradation in an organism or community that the file does not name
Subsystem of S65_minglc_871_04-11-2021 (andreas-wagner-uzh/community-assembly-2022), a genome-scale metabolic model of an organism or community that the file does not name. It holds 3 reactions.
The model file names no subsystems; reactions are grouped by the subsystem or pathway that their identifiers have in BiGG, VMH, KEGG or MetaCyc, so a group may be only a fragment of its pathway.

reaction | equation | compartment | EC | gene rule | PMID
R05148: benzene-1,4-dicarboxylate, NADH:oxygen oxidoreductase | NADH + O2 + H+ + Terephthalate -> NAD + Terephthalate-1,2-cis-dihydrodiol | cytosol | - | - | -
R01633: (3S,4R)-3,4-dihydroxycyclohexa-1,5-diene-1,4-dicarboxylate:NAD+ | NAD + Terephthalate-1,2-cis-dihydrodiol -> NADH + CO2 + H+ + Protocatechuate | cytosol | - | - | -
R07657: 1-hydroxy-2-naphthoate:oxygen 1,2-oxidoreductase (decyclizing) | O2 + 1-Hydroxy-2-naphthoate -> cis-2'-Carboxybenzalpyruvate | cytosol | - | - | -